One subsystem of SRR9205980.asm1 (Gibbons-Lab/2021_microbiome_course_data), a genome-scale metabolic model of an organism or community that the file does not name: 31 reactions and 20 genes.
The model file names no subsystems; reactions are grouped by the subsystem or pathway that their identifiers have in BiGG, VMH, KEGG or MetaCyc, so a group may be only a fragment of its pathway.

reaction | equation | compartment | EC | gene rule | PMID
2-Acetolactate methylmutase | (S)-2-Acetolactate => 2-Oxo-3-hydroxyisovalerate | cytosol | - | k141_28_34 | -
(R)-2,3-Dihydroxy-3-methylbutanoate:NADP+ oxidoreductase | (R)-2,3-Dihydroxy-3-methylbutanoate + NADP+ <=> 2-Oxo-3-hydroxyisovalerate + H+ + NADPH | cytosol | - | k141_28_34 | -
2 methylbutanal dehydrogenase acid forming | 2 methylbutyraldehyde + H2O + NAD+ <=> 2 methyl butanoic acid + 2 H+ + NADH | cytosol | - | - | -
Acetolactate synthase | (S)-2-Acetolactate + Thiamine diphosphate <=> Hydroxy ethyl Thiamin diphosphate + Pyruvate | cytosol | 2.2.1.6 | k141_28_32 | -
O3-Acetyl-L-serine acetate-lyase (adding hydrogen sulfide) | O-Acetyl-L-serine + Reduced thioredoxin + Thiosulfate => Acetate + L-Cysteine + Sulfite + Oxidized thioredoxin + H+ | cytosol | - | k141_1_90 | -
L-alanine dehydrogenase | L-Alanine + H2O + NAD+ => H+ + NADH + Ammonium + Pyruvate | cytosol | 1.4.1.1 | k141_63_229 | -
Aspartate-semialdehyde dehydrogenase | 4-Phospho-L-aspartate + NADPH + H+ <=> L-Aspartate 4-semialdehyde + NADP+ + Phosphate | cytosol | - | k141_48_421 | -
Carboxyspermidine dehydrogenase | L-Aspartate 4-semialdehyde + H+ + NADPH + Putrescine => Carboxyspermidine + H2O + NADP+ | cytosol | 1.5.1.43 | k141_47_8 | -
Carboxynorspermidine decarboxylase | Carboxyspermidine + H+ => CO2 + Spermidine | cytosol | 4.1.1.96 | k141_47_10 | -
Carbamoyl-phosphate synthase (glutamine-hydrolysing) | 2 ATP + L-Glutamine + H2O + Bicarbonate => 2 ADP + Carbamoyl phosphate + L-Glutamate + 2 H+ + Phosphate | cytosol | - | k141_1_10 and k141_1_11 | -
Chorismate synthase | 5-O-(1-Carboxyvinyl)-3-phosphoshikimate => Chorismate + Phosphate | cytosol | - | k141_25_17 | -
Homocitrate synthase | Acetyl-CoA + 2-Oxoglutarate + H2O + 2 H+ => CoA + 2 Hydroxybutane 1 2 4 tricarboxylate C7H7O7 | cytosol | - | k141_28_24 | -
Homoserine kinase | ATP + L-Homoserine => ADP + O-Phospho-L-homoserine + H+ | cytosol | - | k141_28_30 | -
3-isopropylmalate dehydrogenase | 3-Carboxy-2-hydroxy-4-methylpentanoate + NAD+ => (2S)-2-isopropyl-3-oxosuccinate + H+ + NADH | cytosol | - | k141_28_28 | -
(2S)-2-isopropyl-3-oxosuccinate decarboxylation (spontaneous) | (2S)-2-isopropyl-3-oxosuccinate + H+ => 4-Methyl-2-oxopentanoate + CO2 | cytosol | - | - | -
L-Aspartate 2-oxoglutarate aminotransferase | L-Arogenate + Oxaloacetate <=> L-Aspartate + Prephenate + H+ | cytosol | - | k141_37_30 | -
Argininosuccinate synthase, reversible | L-Aspartate + ATP + L-Citrulline => AMP + N(omega)-(L-Arginino)succinate + Diphosphate + H+ | cytosol | - | k141_58_143 | -
L-Histidinol NAD oxidoreductase | L-Histidinol + NAD+ => H+ + L-Histidinal + NADH | cytosol | - | k141_37_29 | -
L-Histidinal NAD oxidoreductase | H2O + L-Histidinal + NAD+ => 2 H+ + L-Histidine + NADH | cytosol | - | k141_37_29 | -
Ornithine cyclodeaminase | Ornithine => Ammonium + L-Proline | cytosol | - | k141_58_152 | -
Pyridoxal-5-phosphate synthase | Glyceraldehyde 3-phosphate + L-Glutamine + D-Ribulose 5-phosphate => L-Glutamate + 3 H2O + H+ + Phosphate + Pyridoxal 5'-phosphate | cytosol | - | - | -
Phosphoribosyl-ATP pyrophosphatase | H2O + 1-(5-Phosphoribosyl)-ATP => Diphosphate + 1-(5-Phosphoribosyl)-AMP + H+ | cytosol | - | k141_37_35 | -
2 oxobutanoyl coa phosphotransacetylation | 2-Methylbutanoyl-CoA + Phosphate => 2 methylbutanoyl p + CoA | cytosol | - | - | -
2 methylbutanoyl p acyl kinase | 2 methylbutanoyl p + ADP => 2 methyl butanoic acid + ATP | cytosol | - | k141_25_61 | -
Isovaleryl coa phosphotransacetylation | Isovaleryl-CoA + Phosphate => CoA + Isovaleryl phosphate | cytosol | - | - | -
Isovaleryl p acyl kinase | ADP + Isovaleryl phosphate => 3 methylbutanoic acid + ATP | cytosol | - | k141_25_61 | -
Isobutyryl phosphotransacetylase | Isobutyryl-CoA + Phosphate => CoA + Isobutyryl phosphate | cytosol | - | - | -
Isobutyryl p acyl kinase | ADP + Isobutyryl phosphate => 2 methylpropanoic acid + ATP | cytosol | - | k141_25_61 | -
2 methylpropanoic acid transport H symport | 2 methylpropanoic acid [cytosol] + H+ [cytosol] <=> 2 methylpropanoic acid [extracellular space] + H+ [extracellular space] | several | - | - | -
Phospho-threonine phosphatase | H2O + L-Threonine O-3-phosphate <=> Phosphate + L-Threonine | cytosol | - | - | -
Shikimate kinase | ATP + Shikimate => ADP + Shikimate 5-phosphate + H+ | cytosol | - | k141_37_174 | -

Genes: k141_28_34, k141_25_61, k141_28_32, k141_1_90, k141_63_229, k141_58_143, k141_48_421, k141_1_10, k141_1_11, k141_25_17, k141_47_10, k141_47_8, k141_28_24, k141_28_30, k141_28_28, k141_37_30, k141_37_29, k141_58_152, k141_37_35, k141_37_174

Subsystem: Amino Acid Metabolism